One subsystem of ectocyc_23_juillet_correct_with_REVERSE (sthiele/pyasp), a genome-scale metabolic model of an organism or community that the file does not name: 7 reactions.
The model file names no subsystems; reactions are grouped by the subsystem or pathway that their identifiers have in BiGG, VMH, KEGG or MetaCyc, so a group may be only a fragment of its pathway.

1. rxn04456
   H+: H + 5-hydroxy-2-oxo-4-ureido-2,5-dihydro-1H imidazole-5-carboxylate: C5H5N4O5 -> S-allantoin: C4H6N4O3 + CO2: CO2  (CCO-CYTOSOL)

2. Urate:oxygen oxidoreductase
   urate: C5H4N4O3 + oxygen: O2 + H2O: H2O -> 5-hydroxyisourate: C5H4N4O4 + hydrogen peroxide: H2O2  (CCO-CYTOSOL)

3. Xanthosine 5'-phosphate phosphohydrolase
   XMP: C10H11N4O9P + H2O: H2O <-> xanthosine: C10H12N4O6 + phosphate: HO4P  (CCO-CYTOSOL)

4. Inosine 5'-monophosphate phosphohydrolase
   IMP: C10H11N4O8P + H2O: H2O <-> inosine: C10H12N4O5 + phosphate: HO4P  (CCO-CYTOSOL)

5. Guanosine 5'-monophosphate phosphohydrolase
   GMP: C10H12N5O8P + H2O: H2O <-> guanosine: C10H13N5O5 + phosphate: HO4P  (CCO-CYTOSOL)

6. Guanosine ribohydrolase
   guanosine: C10H13N5O5 + H2O: H2O -> D-ribose: C5H10O5 + guanine: C5H5N5O  (CCO-CYTOSOL)

7. AMP aminohydrolase
   AMP: C10H12N5O7P + H2O: H2O <-> IMP: C10H11N4O8P + ammonia: H3N  (CCO-CYTOSOL)

Subsystem: superpathway of purines degradation in plants